# Cardiolipin Biosynthesis CL(i-13:0/i-14:0/15:0/i-22:0) (SMP0391003)

Organism: Homo sapiens
Category: Metabolite Pathway / Metabolic

## Summary
Cardiolipin (CL) is an important component of the inner mitochondrial membrane where it constitutes about 20% of the total lipid composition. It is essential for the optimal function of numerous enzymes that are involved in mitochondrial energy metabolism (Wikipedia). Cardiolipin biosynthesis occurs mainly in the mitochondria, but there also exists an alternative synthesis route for CDP-diacylglycerol that takes place in the endoplasmic reticulum. This second route may supplement this pathway. All membrane-localized enzymes are coloured dark green in the image. First, dihydroxyacetone phosphate (or glycerone phosphate) from glycolysis is used by the cytosolic enzyme glycerol-3-phosphate dehydrogenase [NAD(+)] to synthesize sn-glycerol 3-phosphate. Second, the mitochondrial outer membrane enzyme glycerol-3-phosphate acyltransferase esterifies an acyl-group to the sn-1 position of sn-glycerol 3-phosphate to form 1-acyl-sn-glycerol 3-phosphate (lysophosphatidic acid or LPA). Third, the enzyme 1-acyl-sn-glycerol-3-phosphate acyltransferase converts LPA into phosphatidic acid (PA or 1,2-diacyl-sn-glycerol 3-phosphate) by esterifying an acyl-group to the sn-2 position of the glycerol backbone. PA is then transferred to the inner mitochondrial membrane to continue cardiolipin synthesis. Fourth, magnesium-dependent phosphatidate cytidylyltransferase catalyzes the conversion of PA into CDP-diacylglycerol. Fifth, CDP-diacylglycerol--glycerol-3-phosphate 3-phosphatidyltransferase synthesizes phosphatidylglycerophosphate (PGP). Sixth, phosphatidylglycerophosphatase and protein-tyrosine phosphatase dephosphorylates PGP to form phosphatidylglycerol (PG). Last, cardiolipin synthase catalyzes the synthesis of cardiolipin by transferring a phosphatidyl group from a second CDP-diacylglycerol to PG. It requires a divalent metal cation cofactor.

## Reactions among these elements
1. Dihydroxyacetone phosphate + NADH => Glycerol 3-phosphate + NAD; catalyst: Glycerol-3-phosphate dehydrogenase [NAD(+)], cytoplasmic (GPD1)
2. Isotridecanoyl-CoA + Glycerol 3-phosphate => Coenzyme A + LysoPA(i-13:0/0:0); catalyst: Glycerol-3-phosphate acyltransferase (GPAM)
3. LysoPA(i-13:0/0:0) + Isotetradecanoyl-CoA => PA(i-13:0/i-14:0) + Coenzyme A; catalyst: 1-Acyl-sn-glycerol-3-phosphate acyltransferase epsilon (AGPAT5)
4. Cytidine triphosphate + PA(i-13:0/i-14:0) => Pyrophosphate + CDP-DG(i-13:0/i-14:0); catalyst: Phosphatidate cytidylyltransferase 2 (CDS2)
5. CDP-DG(i-13:0/i-14:0) + Glycerol 3-phosphate => PGP(i-13:0/i-14:0) + Cytidine monophosphate; catalyst: CDP-diacylglycerol--glycerol-3-phosphate 3-phosphatidyltransferase, mitochondrial (PGS1)

## Proteins
Glycerol-3-phosphate dehydrogenase [NAD(+)], cytoplasmic (GPD1, P21695); 1-Acyl-sn-glycerol-3-phosphate acyltransferase epsilon (AGPAT5, Q9NUQ2); Phosphatidate cytidylyltransferase 2 (CDS2, O95674); CDP-diacylglycerol--glycerol-3-phosphate 3-phosphatidyltransferase, mitochondrial (PGS1, Q32NB8); Phosphatidylglycerophosphatase and protein-tyrosine phosphatase 1 (PTPMT1, Q8WUK0); Cardiolipin synthase (CRLS1, Q9UJA2); Glycerol-3-phosphate acyltransferase

## Genes in the diagram
GPAM

## Metabolites
CDP-DG(i-13:0/i-14:0); Coenzyme A; Cytidine monophosphate; Cytidine triphosphate; Dihydroxyacetone phosphate; Glycerol 3-phosphate; Hydrogen Ion; Isotetradecanoyl-CoA; Isotridecanoyl-CoA; LysoPA(i-13:0/0:0); NAD; NADH; PA(i-13:0/i-14:0); PG(16:0/16:0); PGP(i-13:0/i-14:0); Phosphate; Pyrophosphate; Water

## References
PMID 16678169, PMID 21173190, PMID 22409430, PMID 16460752, PMID 24549054, PMID 7772607, PMID 14702039, PMID 17974005